# Chloroalkane and chloroalkene degradation - Azoarcus sp. KH32C
KEGG pathway aza00625
Organism: Azoarcus sp. KH32C (Prokaryotes > Bacteria > Betaproteobacteria > Azoarcus)
Derived from the reference map by orthology, which does not show that the pathway is active here.
Class: Metabolism > Xenobiotics biodegradation and metabolism

Reactions:
* Formaldehyde => Formate. Formaldehyde + NAD+ + H2O <=> Formate + NADH + H+ (R00604, EC 1.2.1.46). Catalysed by glutathione-independent formaldehyde dehydrogenase: fdhA (AZKH_p0512).
* 2-Chloroethanol => Chloroacetaldehyde. 2-Chloroethanol + 2 Ferricytochrome c <=> Chloroacetaldehyde + 2 Ferrocytochrome c + 2 H+ (R05285, EC 1.1.2.8). Catalysed by alcohol dehydrogenase (cytochrome c): AZKH_1557, exaA (AZKH_3818), AZKH_p0287.
* Chloroacetaldehyde => Chloroacetic acid. Chloroacetaldehyde + NAD+ + H2O <=> Chloroacetic acid + NADH + H+ (R05286, EC 1.2.1.3). Catalysed by aldehyde dehydrogenase (NAD+): aldH (AZKH_2534), betB (AZKH_3333).
* Chloroacetic acid => Glycolate. Chloroacetic acid + H2O <=> Glycolate + Hydrochloric acid (R05287, EC 3.8.1.2). Catalysed by 2-haloacid dehalogenase: AZKH_1243, hadL (AZKH_2535), hadL (AZKH_2538).
* trans-3-Chloro-2-propene-1-ol => trans-3-Chloroallyl aldehyde. trans-3-Chloro-2-propene-1-ol + NAD+ <=> trans-3-Chloroallyl aldehyde + NADH + H+ (R05233, EC 1.1.1.1). Catalysed by alcohol dehydrogenase, propanol-preferring: adhA (AZKH_3406).
* trans-3-Chloroallyl aldehyde => trans-3-Chloroacrylic acid. trans-3-Chloroallyl aldehyde + H2O <=> trans-3-Chloroacrylic acid + 2 H+ (R05237, EC 1.2.1.3). Catalysed by aldehyde dehydrogenase (NAD+): aldH, betB.
* cis-3-Chloro-2-propene-1-ol => cis-3-Chloroallyl aldehyde. cis-3-Chloro-2-propene-1-ol + NAD+ <=> cis-3-Chloroallyl aldehyde + NADH + H+ (R05234, EC 1.1.1.1). Catalysed by alcohol dehydrogenase, propanol-preferring: adhA.
* cis-3-Chloroallyl aldehyde => cis-3-Chloroacrylic acid. cis-3-Chloroallyl aldehyde + H2O <=> cis-3-Chloroacrylic acid + 2 H+ (R05238, EC 1.2.1.3). Catalysed by aldehyde dehydrogenase (NAD+): aldH, betB.
* Acetylene => Ethylene. Acetylene + Reduced ferredoxin + 2 H+ + ATP + H2O <=> Ethylene + Oxidized ferredoxin + ADP + Orthophosphate (R05496, EC 1.18.6.1). Catalysed by nitrogenase molybdenum-iron protein alpha chain: nifD (AZKH_0790), nifD (AZKH_4079); nitrogenase iron protein NifH: nifH (AZKH_0791), nifH (AZKH_4078); nitrogenase molybdenum-iron protein beta chain: nifK (AZKH_0789), nifK (AZKH_4080).
